Chlorocyclohexane and chlorobenzene degradation in Legionella pneumophila str. Corby
Subsystem of 400673.7 (emmamglass/PATHGENN), a genome-scale metabolic model of Legionella pneumophila str. Corby. It holds 15 reactions and 9 genes.
The model file names no subsystems; reactions are grouped by the subsystem or pathway that their identifiers have in BiGG, VMH, KEGG or MetaCyc, so a group may be only a fragment of its pathway.
The model names genes by KEGG entries, such as ome:OLMES_3894. These are probably homologs, not this organism's own genes.

1. 1,3,4,6-Tetrachloro-1,4-cyclohexadiene chlorohydrolase (rxn20040_c), EC 3.8.1.5
   1,3,4,6-Tetrachloro-1,4-cyclohexadiene + H2O <=> H+ + Cl- + 2,4,5-Trichloro-2,5-cyclohexadiene-1-ol  (cytosol)
   Genes: ome:OLMES_3894 or dia:Dtpsy_1592

2. LINB2-RXN (rxn20041_c), EC 3.8.1.5
   2,4,5-Trichloro-2,5-cyclohexadiene-1-ol + H2O <=> Cl- + 2,5-Dichloro-2,5-cyclohexadiene-1,4-diol + H+  (cytosol)
   Genes: ome:OLMES_3894 or dia:Dtpsy_1592

3. beta-hexachlorocyclohexane halidohydrolase (rxn07484_c), EC 3.8.1.5
   beta-BHC + H2O <=> beta-2,3,4,5,6-Pentachlorocyclohexanol + H+ + Cl-  (cytosol)
   Genes: ome:OLMES_3894 or dia:Dtpsy_1592

4. beta-2,3,4,5,6-Pentachlorocyclohexanol halidohydrolase (rxn07485_c), EC 3.8.1.5
   H2O + beta-2,3,4,5,6-Pentachlorocyclohexanol <=> beta-2,3,5,6-Tetrachloro-1,4-cyclohexanediol + H+ + Cl-  (cytosol)
   Genes: ome:OLMES_3894 or dia:Dtpsy_1592

5. Chloroacetic acid halidohydrolase (rxn03599_c), EC 3.8.1.2, 3.8.1.3
   Chloroacetic acid + H2O <=> Glycolate + H+ + Cl-  (cytosol)
   Genes: mhey:H2LOC_016615 or rgu:A4W93_22330

6. rxn03693 (rxn03693_c), EC 5.5.1.7
   trans-2-Chlorodienelactone + Cl- <=> 2,5-Dichloro-cis,cis-muconate  (cytosol)
   Genes: ag:AAD13626

7. 2,3,5-trichlorodienelactone lyase (decyclizing) (rxn15997_c), EC 5.5.1.7
   Tetrachloro-cis,cis-muconate <=> 2,3,5-Trichlorodienelactone + Cl-  (cytosol)
   Genes: ag:AAD13626

8. 2-chloro-2,5-dihydro-5-oxofuran-2-acetate lyase (decyclizing) (rxn07169_c), EC 5.5.1.7
   2-Chloro-cis,cis-muconate <=> Cl- + trans-4-Carboxymethylenebut-2-en-4-olide  (cytosol)
   Genes: ag:AAD13626

9. 2-chloro-2,5-dihydro-5-oxofuran-2-acetate lyase (rxn04649_c), EC 5.5.1.7
   2,3,5-Trichloro-cis,cis-muconate <=> 2,5-Dichloro-carboxymethylenebut-2-en-4-olide + Cl-  (cytosol)
   Genes: ag:AAD13626

10. 4-carboxymethylenebut-2-en-4-olide lactonohydrolase (rxn04650_c), EC 3.1.1.45
   2,5-Dichloro-carboxymethylenebut-2-en-4-olide + H2O => 2,5-Dichloro-4-oxohex-2-enedioate + H+  (cytosol)
   Genes: aba:Acid345_2787 or xba:C7S18_18470 or eame:GXP68_19990 or lpc:LPC_1064

11. 4-carboxymethylenebut-2-en-4-olide lactonohydrolase (rxn38509_c), EC 3.1.1.45
   trans-4-Carboxymethylenebut-2-en-4-olide + H2O <=> Maleylacetate + H+  (cytosol)
   Genes: aba:Acid345_2787 or xba:C7S18_18470 or eame:GXP68_19990 or lpc:LPC_1064

12. 4-Carboxymethylenebut-2-en-4-olide lactonohydrolase (rxn38059_c), EC 3.1.1.45
   4-Carboxymethylenebut-2-en-4-olide + H2O <=> H+ + Maleylacetate  (cytosol)
   Genes: aba:Acid345_2787 or xba:C7S18_18470 or eame:GXP68_19990 or lpc:LPC_1064

13. 2,3,5-trichlorodienelactone lactonohydrolase (rxn15998_c), EC 3.1.1.45
   2,3,5-Trichlorodienelactone + H2O => 2,3,5-Trichloromaleylacetate + H+  (cytosol)
   Genes: aba:Acid345_2787 or xba:C7S18_18470 or eame:GXP68_19990 or lpc:LPC_1064

14. Protoanemonin lactonohydrolase (rxn03800_c), EC 3.1.1.45
   Protoanemonin + H2O <=> cis-Acetylacrylate + H+  (cytosol)
   Genes: aba:Acid345_2787 or xba:C7S18_18470 or eame:GXP68_19990 or lpc:LPC_1064

15. 2-Chloro-2,5-dihydro-5-oxofuran-2-acetate lyase (decyclizing) (rxn02970_c), EC 5.5.1.7
   2-Chloro-5-oxo-2,5-dihydrofuran-2-acetate => 3-Chloro-cis,cis-muconate + H+  (cytosol)
   Genes: ag:AAD13626